One subsystem of AGORA2 Salmonella enterica subsp enterica serovar Typhi str CR0044, a genome-scale metabolic model of Salmonella enterica subsp enterica serovar Typhi str CR0044, version 2.01: 38 reactions and 38 genes.

1. R07384
   CMP + 2 H+ + Plasmenylethanolamine ⇌ 1-Alkenyl-2-acylglycerol + CDP-ethanolamine(1-)  (cytosol)
   Genes: WP_000964138.1 or Y3Y_RS0106535

2. Ethanolamine ammonia-lyase, EC 4.3.1.7
   Ethanolamine → Acetaldehyde + Ammonium  (cytosol)
   Genes: Y3Y_RS0117790 or Y3Y_RS0113685 or (Y3Y_RS0104565 or WP_000423756.1)

3. Ethanolamine phosphorylase, EC 4.99.1.-
   Ethanolamine + phosphate → (2-Aminoethyl)phosphonate + Hydrogen peroxide  (cytosol)
   Genes: Y3Y_RS0118605 or Y3Y_RS0108070

4. glucosamine-1-phosphate N-acetyltransferase, EC 2.3.1.157
   Acetyl-CoA + D-Glucosamine 1-phosphate → N-Acetyl-D-glucosamine 1-phosphate + CoA + H+  (cytosol)
   Genes: 1176488.3.2161_5_4.peg

5. glutamine synthetase (uaaAgld), EC 6.3.1.2
   ATP + Ammonium + Undecaprenyl-diphospho-N-acetylmuramoyl-(N-acetylglucosamine)-L-alanyl-D-glutamyl-L-lysyl-D-alanyl-D-alanine → ADP + H+ + phosphate + Undecaprenyl-diphospho-N-acetylmuramoyl-(N-acetylglucosamine)-L-alanyl-D-glutaminyl-L-lysyl-D-alanyl-D-alanine  (cytosol)
   Genes: Y3Y_RS0102270

6. Hexadecanoyl(palmitoyl)-glycerol-3-phosphate O-acyltransferase
   Glycerol 3-phosphate + fa6coa,Iso-C16:0 CoA Isohexadecanoyl-CoA ⇌ 1-hexadecanoyl-sn-glycerol 3-phosphate + CoA  (cytosol)
   Genes: (WP_001272784.1 or Y3Y_RS0110015) or (Y3Y_RS0108670 and Y3Y_RS0116165)

7. phosphoglucosamine mutase, EC 5.4.2.10
   D-Glucosamine 1-phosphate ⇌ D-Glucosamine 6-phosphate  (cytosol)
   Genes: 1176488.3.2768_3.peg

8. Stearoyl-glycerol-3-phosphate O-acyltransferase
   Glycerol 3-phosphate + Stearoyl-CoA (n-C18:0CoA) → 1-octadecanoyl-sn-glycerol 3-phosphate + CoA  (cytosol)
   Genes: (Y3Y_RS0110015 or WP_001272784.1) or (Y3Y_RS0108670 and Y3Y_RS0116165)

9. Tetradecanoyl-CoA(myristoyl)-glycerol-3-phosphate O-acyltransferase
   Glycerol 3-phosphate + Tetradecanoyl-CoA (n-C14:0CoA) ⇌ 1-tetradecanoyl-sn-glycerol 3-phosphate + CoA  (cytosol)
   Genes: (Y3Y_RS0110015 or WP_001272784.1) or (Y3Y_RS0116165 and Y3Y_RS0108670)

10. dTDP-4-amino-4,6-dideoxy-D-glucose transaminase, EC 2.6.1.59
   dTDP-4-dehydro-6-deoxy-alpha-D-glucose(2-) + L-glutamate → 2-Oxoglutarate + dTDP-4-amino-4,6-dideoxy-D-galactose  (cytosol)
   Genes: Y3Y_RS0121870

11. dTDP-4-amino-4,6-dideoxy-D-glucose acetyltransferase, EC 2.3.1.210
   Acetyl-CoA + dTDP-4-amino-4,6-dideoxy-D-galactose → CoA + dTDP-4-acetamido-4,6-dideoxy-D-galactose + H+  (cytosol)
   Genes: Y3Y_RS0121865

12. DTDP-4-Dehydrorhamnose 3, 5-Epimerase, EC 5.1.3.13
   dTDP-4-dehydro-6-deoxy-alpha-D-glucose(2-) → dTDP-4-dehydro-6-deoxy-L-mannose(2-)  (cytosol)
   Genes: WP_001681947.1 or Y3Y_RS0109730

13. myristoyl-lipoteichoic acid synthesis (n=24), linked, N-acetylglucosamine substituted, EC 2.7.8.-
   Myristoyllipoteichoic acid (n=24), linked, unsubstituted + 24 UDP-N-acetyl-alpha-D-glucosamine(2-) ⇌ 24 H+ + Myristoyllipoteichoic acid (n=24), linked, N-acetyl-D-glucosamine + 24 UDP  (cytosol)
   Genes: Y3Y_RS0121835

14. palmitoyl-lipoteichoic acid synthesis (n=24), linked, N-acetylglucosamine substituted, EC 2.7.8.-
   Palmitoyllipoteichoic acid (n=24), linked, unsubstituted + 24 UDP-N-acetyl-alpha-D-glucosamine(2-) ⇌ 24 H+ + Palmitoyllipoteichoic acid (n=24), linked, N-acetyl-D-glucosamine + 24 UDP  (cytosol)
   Genes: Y3Y_RS0121835

15. stearoyl-lipoteichoic acid synthesis (n=24), linked, N-acetylglucosamine substituted, EC 2.7.8.-
   Stearoyllipoteichoic acid (n=24), linked, unsubstituted + 24 UDP-N-acetyl-alpha-D-glucosamine(2-) ⇌ 24 H+ + Stearoyllipoteichoic acid (n=24), linked, N-acetyl-D-glucosamine + 24 UDP  (cytosol)
   Genes: Y3Y_RS0121835

16. anteisopentadecanoyl-lipoteichoic acid synthesis (n=24), linked, N-acetylglucosamine substituted, EC 2.7.8.-
   Anteisopentadecanoyllipoteichoic acid (n=24), linked, unsubstituted + 24 UDP-N-acetyl-alpha-D-glucosamine(2-) ⇌ Anteisopentadecanoyllipoteichoic acid (n=24), linked, N-acetyl-D-glucosamine + 24 H+ + 24 UDP  (cytosol)
   Genes: Y3Y_RS0121835

17. anteisoheptadecanoyl-lipoteichoic acid synthesis (n=24), linked, N-acetylglucosamine substituted, EC 2.7.8.-
   Anteisoheptadecanoyllipoteichoic acid (n=24), linked, unsubstituted + 24 UDP-N-acetyl-alpha-D-glucosamine(2-) ⇌ Anteisoheptadecanoyllipoteichoic acid (n=24), linked, N-acetyl-D-glucosamine + 24 H+ + 24 UDP  (cytosol)
   Genes: Y3Y_RS0121835

18. isotetradecanoyl-lipoteichoic acid synthesis (n=24), linked, N-acetylglucosamine substituted, EC 2.7.8.-
   Isotetradecanoyllipoteichoic acid (n=24), linked, unsubstituted + 24 UDP-N-acetyl-alpha-D-glucosamine(2-) ⇌ 24 H+ + Isotetradecanoyllipoteichoic acid (n=24), linked, N-acetyl-D-glucosamine + 24 UDP  (cytosol)
   Genes: Y3Y_RS0121835

19. isopentadecanoyl-lipoteichoic acid synthesis (n=24), linked, N-acetylglucosamine substituted, EC 2.7.8.-
   Isopentadecanoyllipoteichoic acid (n=24), linked, unsubstituted + 24 UDP-N-acetyl-alpha-D-glucosamine(2-) ⇌ 24 H+ + Isopentadecanoyllipoteichoic acid (n=24), linked, N-acetyl-D-glucosamine + 24 UDP  (cytosol)
   Genes: Y3Y_RS0121835

20. isohexadecanoyl-lipoteichoic acid synthesis (n=24), linked, N-acetylglucosamine substituted, EC 2.7.8.-
   Isohexadecanoyllipoteichoic acid (n=24), linked, unsubstituted + 24 UDP-N-acetyl-alpha-D-glucosamine(2-) ⇌ 24 H+ + Isohexadecanoyllipoteichoic acid (n=24), linked, N-acetyl-D-glucosamine + 24 UDP  (cytosol)
   Genes: Y3Y_RS0121835

21. isoheptadecanoyl-lipoteichoic acid synthesis (n=24), linked, N-acetylglucosamine substituted, EC 2.7.8.-
   Isoheptadecanoyllipoteichoic acid (n=24), linked, unsubstituted + 24 UDP-N-acetyl-alpha-D-glucosamine(2-) ⇌ 24 H+ + Isoheptadecanoyllipoteichoic acid (n=24), linked, N-acetyl-D-glucosamine + 24 UDP  (cytosol)
   Genes: Y3Y_RS0121835

22. UDP-N-acetylenolpyruvoylglucosamine reductase, EC 1.1.1.158
   H+ + NADPH + UDP-N-acetyl-3-O-(1-carboxyvinyl)-D-glucosamine → NADP+ + UDP-N-acetylmuramate  (cytosol)
   Genes: WP_000149790.1 or Y3Y_RS0118935

23. UDP-N-acetylmuramoyl-L-alanine synthetase, EC 6.3.2.8
   L-alanine + ATP + UDP-N-acetylmuramate → ADP + H+ + phosphate + UDP-N-acetylmuramoyl-L-alanine  (cytosol)
   Genes: Y3Y_RS0106555 or (WP_000919236.1 or WP_000167219.1)

24. UDP-N-acetylmuramoyl-L-alanyl-D-glutamate synthetase, EC 6.3.2.9
   ATP + D-Glutamate + UDP-N-acetylmuramoyl-L-alanine → ADP + H+ + phosphate + UDP-N-acetylmuramoyl-L-alanyl-D-glutamate  (cytosol)
   Genes: Y3Y_RS0106540

25. UDP-N-acetylmuramoyl-L-alanyl-D-glutamate:L-lysine ligase
   ATP + L-lysine + UDP-N-acetylmuramoyl-L-alanyl-D-glutamate ⇌ ADP + H+ + phosphate + UDP-N-acetylmuramoyl-L-alanyl-alpha-D-glutamyl-L-lysine  (cytosol)
   Genes: Y3Y_RS0117560 or WP_014341478.1

26. UDP-N-acetylmuramoyl-L-alanyl-D-glutamyl-meso-2,6-diaminopimelate synthetase, EC 6.3.2.13
   meso-2,6-Diaminoheptanedioate + ATP + UDP-N-acetylmuramoyl-L-alanyl-D-glutamate → ADP + H+ + phosphate + UDP-N-acetylmuramoyl-L-alanyl-D-gamma-glutamyl-meso-2,6-diaminopimelate  (cytosol)
   Genes: Y3Y_RS0106525

27. UDP-N-acetylmuramoyl-L-alanyl-D-glutamyl-meso-2,6-diaminopimeloyl-D-alanyl-D-alanine synthetase, EC 6.3.2.15
   D-Alanyl-D-alanine + ATP + UDP-N-acetylmuramoyl-L-alanyl-D-gamma-glutamyl-meso-2,6-diaminopimelate → ADP + H+ + phosphate + UDP-N-acetylmuramoyl-L-alanyl-D-glutamyl-meso-2,6-diaminopimeloyl-D-alanyl-D-alanine  (cytosol)

28. phospho-N-acetylmuramoyl-pentapeptide-transferase (meso-2,6-diaminopimelate), EC 2.7.8.13
   Undecaprenyl phosphate + UDP-N-acetylmuramoyl-L-alanyl-D-glutamyl-meso-2,6-diaminopimeloyl-D-alanyl-D-alanine → Undecaprenyl-diphospho-N-acetylmuramoyl-L-alanyl-D-glutamyl-meso-2,6-diaminopimeloyl-D-alanyl-D-alanine + UMP  (cytosol)
   Genes: WP_000964138.1 or Y3Y_RS0106535

29. UDP-N-acetylglucosamine-N-acetylmuramyl-(pentapeptide)pyrophosphoryl-undecaprenol N-acetylglucosamine transferase, EC 2.4.1.227
   UDP-N-acetyl-alpha-D-glucosamine(2-) + Undecaprenyl-diphospho-N-acetylmuramoyl-L-alanyl-D-glutamyl-meso-2,6-diaminopimeloyl-D-alanyl-D-alanine → H+ + Undecaprenyl-diphospho-N-acetylmuramoyl-(N-acetylglucosamine)-L-ala-D-glu-meso-2,6-diaminopimeloyl-D-ala-D-ala + UDP  (cytosol)
   Genes: Y3Y_RS0106550 or WP_000016622.1

30. glutamine synthetase (uaagmda), EC 6.3.1.2
   ATP + Ammonium + Undecaprenyl-diphospho-N-acetylmuramoyl-(N-acetylglucosamine)-L-ala-D-glu-meso-2,6-diaminopimeloyl-D-ala-D-ala → ADP + H+ + phosphate + Undecaprenyl-diphospho-N-acetylmuramoyl-(N-acetylglucosamine)-L-alanyl-D-glutaminyl-meso-2,6-diaminopimeloyl-D-alanyl-D-alanine  (cytosol)
   Genes: Y3Y_RS0102270

31. Peptidoglycan subunit synthesis
   Peptidoglycan polymer (n-1 subunits) + H+ + Undecaprenyl-diphospho-N-acetylmuramoyl-(N-acetylglucosamine)-L-ala-D-glu-meso-2,6-diaminopimeloyl-D-ala-D-ala → Peptidoglycan polymer (n subunits) + CO2 + Undecaprenyl diphosphate  (cytosol)
   Genes: Y3Y_RS0117240 or Y3Y_RS0109840

32. undecaprenyl-diphosphatase, EC 3.6.1.27
   H2O + Undecaprenyl diphosphate → H+ + phosphate + Undecaprenyl phosphate  (cytosol)
   Genes: Y3Y_RS0108680 or WP_001281933.1 or WP_001520197.1

33. UDP-N-acetylglucosamine:undecaprenylphosphate N-acetylglucosamine -1-phosphate transferase, EC 2.7.8.33
   UDP-N-acetyl-alpha-D-glucosamine(2-) + Undecaprenyl phosphate → UMP + Undecaprenyl diphospho N-acetyl-glucosamine  (cytosol)
   Genes: Y3Y_RS0121835

34. phospho-N-acetylmuramoyl-pentapeptide-transferase (gamma-glutamate), EC 2.7.8.13
   UDP-N-acetylmuramoyl-L-alanyl-gamma-D-glutamyl-L-lysyl-D-alanyl-D-alanine + Undecaprenyl phosphate → Undecaprenyl-diphospho-N-acetylmuramoyl-L-alanyl-gamma-D-glutamyl-L-lysyl-D-alanyl-D-alanine + UMP  (cytosol)
   Genes: WP_000964138.1 or Y3Y_RS0106535

35. UDP-N-acetylglucosamine-N-acetylmuramyl-(pentapeptide)pyrophosphoryl-undecaprenol N-acetylglucosamine transferase, EC 2.4.1.227
   Undecaprenyl-diphospho-N-acetylmuramoyl-L-alanyl-gamma-D-glutamyl-L-lysyl-D-alanyl-D-alanine + UDP-N-acetyl-alpha-D-glucosamine(2-) → H+ + Undecaprenyl-diphospho-N-acetylmuramoyl-(N-acetylglucosamine)-L-alanyl-gamma-D-glutamyl-L-lysyl-D-alanyl-D-alanine + UDP  (cytosol)
   Genes: Y3Y_RS0106550 or WP_000016622.1

36. glutamine synthetase (uaaGgla), EC 6.3.1.2
   ATP + Ammonium + Undecaprenyl-diphospho-N-acetylmuramoyl-(N-acetylglucosamine)-L-alanyl-gamma-D-glutamyl-L-lysyl-D-alanyl-D-alanine → ADP + H+ + phosphate + Undecaprenyl-diphospho-N-acetylmuramoyl-(N-acetylglucosamine)-L-alanyl-D-isoglutaminyl-L-lysyl-D-alanyl-D-alanine  (cytosol)
   Genes: Y3Y_RS0102270

37. Undecaprenyl diphosphate synthase, EC 2.5.1.31
   Farnesyl diphosphate + 8 Isopentenyl diphosphate → 8 Diphosphate + Undecaprenyl diphosphate  (cytosol)
   Genes: Y3Y_RS0111595

38. URFGTT, EC 2.1.1.-
   2-Octaprenyl-6-methoxy-1,4-benzoquinone + S-Adenosyl-L-methionine → 2-Octaprenyl-3-methyl-6-methoxy-1,4-benzoquinone + S-Adenosyl-L-homocysteine + H+  (cytosol)
   Genes: 1176488.3.4432_13.peg

Genes: Y3Y_RS0121835, Y3Y_RS0117560, WP_014341478.1, WP_000964138.1, Y3Y_RS0106535, Y3Y_RS0117790, Y3Y_RS0113685, Y3Y_RS0104565, WP_000423756.1, Y3Y_RS0118605, Y3Y_RS0108070, 1176488.3.2161_5_4.peg, Y3Y_RS0102270, WP_001272784.1, Y3Y_RS0110015, Y3Y_RS0108670, Y3Y_RS0116165, Y3Y_RS0117240, Y3Y_RS0109840, 1176488.3.2768_3.peg, Y3Y_RS0121865, Y3Y_RS0121870, WP_001681947.1, Y3Y_RS0109730, Y3Y_RS0106525, Y3Y_RS0106550, WP_000016622.1, Y3Y_RS0106540, Y3Y_RS0106555, WP_000919236.1, WP_000167219.1, WP_000149790.1, Y3Y_RS0118935, Y3Y_RS0108680, WP_001281933.1, WP_001520197.1, Y3Y_RS0111595, 1176488.3.4432_13.peg

Subsystem: Cell wall biosynthesis